A KEGG organism pathway
Organism: Campylobacter fetus subsp. testudinum 03-427 (Prokaryotes > Bacteria > Campylobacterota > Campylobacter)
Genes are placed on KEGG's reference pathway by orthology. The organism may not use every step.

Reactions:
* 2-Hydroxymuconate <=> gamma-Oxalocrotonate (R03966, EC 5.3.2.6). Catalysed by 4-oxalocrotonate tautomerase: CFT03427_0316, CFT03427_1435.
* 2-Carboxy-2,5-dihydro-5-oxofuran-2-acetate <=> 2-Oxo-2,3-dihydrofuran-5-acetate. 2-Carboxy-2,5-dihydro-5-oxofuran-2-acetate <=> 2-Oxo-2,3-dihydrofuran-5-acetate + CO2 (R03470, EC 4.1.1.44). Catalysed by 4-carboxymuconolactone decarboxylase: CFT03427_1734.

Name of this pathway: Benzoate degradation - Campylobacter fetus subsp. testudinum 03-427
KEGG pathway camp00362
Class: Metabolism > Xenobiotics biodegradation and metabolism
